Membrane bioenergetics in an organism or community that the file does not name
Subsystem of NT5042 (franciscozorrilla/melanie_screen_GEMs), a genome-scale metabolic model of an organism or community that the file does not name. It holds 3 reactions and 4 genes.
The model file names no subsystems; reactions are grouped by the subsystem or pathway that their identifiers have in BiGG, VMH, KEGG or MetaCyc, so a group may be only a fragment of its pathway.

- FMN + H+ + NADPH => NADP+ + Flavin mononucleotide reduced in the cytosol. FMN reductase  NADPH dependent, encoded by NC_014334_2_1707.
- 2 H+ [cytosol] + 0.5 O2 [cytosol] + Menaquinol 7 [cytosol] => H2O [cytosol] + 2 H+ [extracellular space] + Menaquinone 7 [cytosol]. Menaquinol oxidase  71 protons, encoded by NC_014334_2_1981 and NC_014334_2_1982.
- H+ + NADH + Menaquinone 7 => NAD+ + Menaquinol 7 in the cytosol. NADH dehydrogenase  Menaquinone 7  no proton, encoded by NC_014334_2_2073.

Genes: NC_014334_2_1981, NC_014334_2_1982, NC_014334_2_1707, NC_014334_2_2073